# Biosynthesis of secondary metabolites - Metabacillus rhizosphaerae (part 1 of 3)
KEGG pathway mrl01110
Organism: Metabacillus rhizosphaerae (Prokaryotes > Bacteria > Bacilli > Metabacillus)
Projected from a reference pathway through KEGG orthologs, so not all of it need apply to this organism.
Class: Pathway map

Valine/isoleucine biosynthesis, pyruvate => valine / 2-oxobutanoate => isoleucine (module M00019, complete in this genome):
Step 1: Pyruvate <=> (S)-2-Acetolactate. (S)-2-Acetolactate + CO2 <=> 2 Pyruvate (R00226, EC 2.2.1.6). Catalysed by acetolactate synthase I/II/III large subunit: WCV66_07075, ilvB (WCV66_11000), WCV66_21735; acetolactate synthase I/III small subunit: ilvN (WCV66_11005).
Step 2: (S)-2-Acetolactate <=> 3-Hydroxy-3-methyl-2-oxobutanoic acid (R05071, EC 1.1.1.86). Catalysed by ketol-acid reductoisomerase: ilvC (WCV66_11010).
Step 3: 3-Hydroxy-3-methyl-2-oxobutanoic acid <=> (R)-2,3-Dihydroxy-3-methylbutanoate. (R)-2,3-Dihydroxy-3-methylbutanoate + NADP+ <=> 3-Hydroxy-3-methyl-2-oxobutanoic acid + NADPH + H+ (R04440, EC 1.1.1.86). Catalysed by ketol-acid reductoisomerase: ilvC.
  Alternative to steps 2-3: (S)-2-Acetolactate => (R)-2,3-Dihydroxy-3-methylbutanoate. (R)-2,3-Dihydroxy-3-methylbutanoate + NADP+ <=> (S)-2-Acetolactate + NADPH + H+ (R04439, EC 1.1.1.86). Catalysed by ketol-acid reductoisomerase: ilvC.
Step 4: (R)-2,3-Dihydroxy-3-methylbutanoate <=> 3-Methyl-2-oxobutanoic acid. (R)-2,3-Dihydroxy-3-methylbutanoate <=> 3-Methyl-2-oxobutanoic acid + H2O (R04441, EC 4.2.1.9). Catalysed by dihydroxy-acid dehydratase: ilvD (WCV66_15800), WCV66_23225.
Step 5: 3-Methyl-2-oxobutanoic acid <=> L-Valine. L-Valine + 2-Oxoglutarate <=> 3-Methyl-2-oxobutanoic acid + L-Glutamate (R01214, EC 2.6.1.42). Catalysed by branched-chain amino acid aminotransferase: WCV66_14660.
Step 6: New starting compound: 2-Oxobutanoate <=> (S)-2-Aceto-2-hydroxybutanoate. Pyruvate + 2-Oxobutanoate <=> (S)-2-Aceto-2-hydroxybutanoate + CO2 (R08648, EC 2.2.1.6). Catalysed by acetolactate synthase I/II/III large subunit: WCV66_07075, ilvB, WCV66_21735; acetolactate synthase I/III small subunit: ilvN.
Step 7: (S)-2-Aceto-2-hydroxybutanoate <=> (R)-3-Hydroxy-3-methyl-2-oxopentanoate (R05069, EC 1.1.1.86). Catalysed by ketol-acid reductoisomerase: ilvC.
Step 8: (R)-3-Hydroxy-3-methyl-2-oxopentanoate <=> (R)-2,3-Dihydroxy-3-methylpentanoate. (R)-2,3-Dihydroxy-3-methylpentanoate + NADP+ <=> (R)-3-Hydroxy-3-methyl-2-oxopentanoate + NADPH + H+ (R05068, EC 1.1.1.86). Catalysed by ketol-acid reductoisomerase: ilvC.
Step 9: (R)-2,3-Dihydroxy-3-methylpentanoate <=> (S)-3-Methyl-2-oxopentanoic acid. (R)-2,3-Dihydroxy-3-methylpentanoate <=> (S)-3-Methyl-2-oxopentanoic acid + H2O (R05070, EC 4.2.1.9). Catalysed by dihydroxy-acid dehydratase: ilvD, WCV66_23225.
Step 10: (S)-3-Methyl-2-oxopentanoic acid <=> L-Isoleucine. L-Isoleucine + 2-Oxoglutarate <=> (S)-3-Methyl-2-oxopentanoic acid + L-Glutamate (R02199, EC 2.6.1.42). Catalysed by branched-chain amino acid aminotransferase: WCV66_14660.

Histidine biosynthesis, PRPP => histidine (module M00026, complete in this genome):
Step 1: 5-Phospho-alpha-D-ribose 1-diphosphate <=> 1-(5-Phospho-D-ribosyl)-ATP. 1-(5-Phospho-D-ribosyl)-ATP + Diphosphate <=> ATP + 5-Phospho-alpha-D-ribose 1-diphosphate (R01071, EC 2.4.2.17). Catalysed by ATP phosphoribosyltransferase: hisG (WCV66_06530); ATP phosphoribosyltransferase regulatory subunit: WCV66_06525.
Step 2: 1-(5-Phospho-D-ribosyl)-ATP <=> Phosphoribosyl-AMP. 1-(5-Phospho-D-ribosyl)-ATP + H2O <=> Phosphoribosyl-AMP + Diphosphate (R04035, EC 3.6.1.31). Catalysed by phosphoribosyl-AMP cyclohydrolase / phosphoribosyl-ATP pyrophosphohydrolase: hisIE (WCV66_06560).
Step 3: Phosphoribosyl-AMP <=> 5-(5-Phospho-D-ribosylaminoformimino)-1-(5-phosphoribosyl)-imidazole-4-carboxamide. Phosphoribosyl-AMP + H2O <=> 5-(5-Phospho-D-ribosylaminoformimino)-1-(5-phosphoribosyl)-imidazole-4-carboxamide (R04037, EC 3.5.4.19). Catalysed by phosphoribosyl-AMP cyclohydrolase / phosphoribosyl-ATP pyrophosphohydrolase: hisIE.
Step 4: 5-(5-Phospho-D-ribosylaminoformimino)-1-(5-phosphoribosyl)-imidazole-4-carboxamide <=> N-(5'-Phospho-D-1'-ribulosylformimino)-5-amino-1-(5''-phospho-D-ribosyl)-4-imidazolecarboxamide (R04640, EC 5.3.1.16). Catalysed by phosphoribosylformimino-5-aminoimidazole carboxamide ribotide isomerase: hisA (WCV66_06550).
Step 5: N-(5'-Phospho-D-1'-ribulosylformimino)-5-amino-1-(5''-phospho-D-ribosyl)-4-imidazolecarboxamide <=> D-erythro-1-(Imidazol-4-yl)glycerol 3-phosphate. N-(5'-Phospho-D-1'-ribulosylformimino)-5-amino-1-(5''-phospho-D-ribosyl)-4-imidazolecarboxamide + L-Glutamine <=> D-erythro-1-(Imidazol-4-yl)glycerol 3-phosphate + 1-(5'-Phosphoribosyl)-5-amino-4-imidazolecarboxamide + L-Glutamate (R04558, EC 4.3.2.10). Catalysed by imidazole glycerol-phosphate synthase subunit HisF: hisF (WCV66_06555); imidazole glycerol-phosphate synthase subunit HisH: hisH (WCV66_06545).
Step 6: D-erythro-1-(Imidazol-4-yl)glycerol 3-phosphate <=> 3-(Imidazol-4-yl)-2-oxopropyl phosphate. D-erythro-1-(Imidazol-4-yl)glycerol 3-phosphate <=> 3-(Imidazol-4-yl)-2-oxopropyl phosphate + H2O (R03457, EC 4.2.1.19). Catalysed by imidazoleglycerol-phosphate dehydratase: hisB (WCV66_06540).
Step 7: 3-(Imidazol-4-yl)-2-oxopropyl phosphate <=> L-Histidinol phosphate. L-Histidinol phosphate + 2-Oxoglutarate <=> 3-(Imidazol-4-yl)-2-oxopropyl phosphate + L-Glutamate (R03243, EC 2.6.1.9). Catalysed by histidinol-phosphate aminotransferase: hisC (WCV66_13440).
Step 8: L-Histidinol phosphate <=> L-Histidinol. L-Histidinol phosphate + H2O <=> L-Histidinol + Orthophosphate (R03013, EC 3.1.3.15). Catalysed by histidinol-phosphatase (PHP family): WCV66_05800, WCV66_07105, hisJ (WCV66_10495).
Step 9: L-Histidinol <=> L-Histidinal. L-Histidinol + NAD+ <=> L-Histidinal + NADH + H+ (R03012, EC 1.1.1.23). Catalysed by histidinol dehydrogenase: hisD (WCV66_06535).
Step 10: L-Histidinal <=> L-Histidine. L-Histidinal + H2O + NAD+ <=> L-Histidine + NADH + H+ (R01163, EC 1.1.1.23). Catalysed by histidinol dehydrogenase: hisD.

Riboflavin biosynthesis, plants and bacteria, GTP => riboflavin/FMN/FAD (module M00125, complete in this genome):
Step 1: GTP <=> 2,5-Diamino-6-(5-phospho-D-ribosylamino)pyrimidin-4(3H)-one. GTP + 4 H2O <=> Formate + 2,5-Diamino-6-(5-phospho-D-ribosylamino)pyrimidin-4(3H)-one + 2 Orthophosphate (R00425, EC 3.5.4.25). Catalysed by GTP cyclohydrolase II: WCV66_02275, WCV66_09190; 3,4-dihydroxy 2-butanone 4-phosphate synthase / GTP cyclohydrolase II: WCV66_13080.
Step 2: 2,5-Diamino-6-(5-phospho-D-ribosylamino)pyrimidin-4(3H)-one <=> 5-Amino-6-(5'-phosphoribosylamino)uracil. 2,5-Diamino-6-(5-phospho-D-ribosylamino)pyrimidin-4(3H)-one + H2O <=> 5-Amino-6-(5'-phosphoribosylamino)uracil + Ammonia (R03459, EC 3.5.4.26). Catalysed by diaminohydroxyphosphoribosylaminopyrimidine deaminase / 5-amino-6-(5-phosphoribosylamino)uracil reductase: ribD (WCV66_02270).
Step 3: 5-Amino-6-(5'-phosphoribosylamino)uracil <=> 5-Amino-6-(5'-phospho-D-ribitylamino)uracil. 5-Amino-6-(5'-phospho-D-ribitylamino)uracil + NADP+ <=> 5-Amino-6-(5'-phosphoribosylamino)uracil + NADPH + H+ (R03458, EC 1.1.1.193). Catalysed by diaminohydroxyphosphoribosylaminopyrimidine deaminase / 5-amino-6-(5-phosphoribosylamino)uracil reductase: ribD.
Step 4: 5-Amino-6-(5'-phospho-D-ribitylamino)uracil <=> 5-Amino-6-(1-D-ribitylamino)uracil. 5-Amino-6-(5'-phospho-D-ribitylamino)uracil + H2O <=> 5-Amino-6-(1-D-ribitylamino)uracil + Orthophosphate (R07280, EC 3.1.3.104). Catalysed by 5-amino-6-(5-phospho-D-ribitylamino)uracil phosphatase: WCV66_25960.
Step 5: New starting compound: D-Ribulose 5-phosphate <=> L-3,4-Dihydroxybutan-2-one 4-phosphate. D-Ribulose 5-phosphate <=> L-3,4-Dihydroxybutan-2-one 4-phosphate + Formate (R07281, EC 4.1.99.12). Catalysed by 3,4-dihydroxy 2-butanone 4-phosphate synthase / GTP cyclohydrolase II: WCV66_13080.
Step 6: 5-Amino-6-(1-D-ribitylamino)uracil + L-3,4-Dihydroxybutan-2-one 4-phosphate <=> 6,7-Dimethyl-8-(D-ribityl)lumazine. 5-Amino-6-(1-D-ribitylamino)uracil + L-3,4-Dihydroxybutan-2-one 4-phosphate <=> 6,7-Dimethyl-8-(D-ribityl)lumazine + 2 H2O + Orthophosphate (R04457, EC 2.5.1.78). Catalysed by 6,7-dimethyl-8-ribityllumazine synthase: ribE (WCV66_13085).
Step 7: 6,7-Dimethyl-8-(D-ribityl)lumazine <=> Riboflavin. 2 6,7-Dimethyl-8-(D-ribityl)lumazine <=> Riboflavin + 5-Amino-6-(1-D-ribitylamino)uracil (R00066, EC 2.5.1.9). Catalysed by riboflavin synthase: ribE (WCV66_13075).
Step 8: Riboflavin <=> FMN. ATP + Riboflavin <=> ADP + FMN (R00549, EC 2.7.1.26). Catalysed by riboflavin kinase / FMN adenylyltransferase: ribF (WCV66_19585).
Step 9: FMN <=> FAD. ATP + FMN <=> Diphosphate + FAD (R00161, EC 2.7.7.2). Catalysed by riboflavin kinase / FMN adenylyltransferase: ribF.

Menaquinone biosynthesis, chorismate (+ polyprenyl-PP) => menaquinol (module M00116, complete in this genome):
Step 1: Chorismate <=> Isochorismate (R01717, EC 5.4.4.2). Catalysed by menaquinone-specific isochorismate synthase: WCV66_09945.
Step 2: Isochorismate <=> 2-Succinyl-5-enolpyruvyl-6-hydroxy-3-cyclohexene-1-carboxylate. Isochorismate + 2-Oxoglutarate <=> 2-Succinyl-5-enolpyruvyl-6-hydroxy-3-cyclohexene-1-carboxylate + CO2 (R08165, EC 2.2.1.9). Catalysed by 2-succinyl-5-enolpyruvyl-6-hydroxy-3-cyclohexene-1-carboxylate synthase: menD (WCV66_09950).
Step 3: 2-Succinyl-5-enolpyruvyl-6-hydroxy-3-cyclohexene-1-carboxylate <=> (1R,6R)-6-Hydroxy-2-succinylcyclohexa-2,4-diene-1-carboxylate. 2-Succinyl-5-enolpyruvyl-6-hydroxy-3-cyclohexene-1-carboxylate <=> (1R,6R)-6-Hydroxy-2-succinylcyclohexa-2,4-diene-1-carboxylate + Pyruvate (R08166, EC 4.2.99.20). Catalysed by 2-succinyl-6-hydroxy-2,4-cyclohexadiene-1-carboxylate synthase: menH (WCV66_09955).
Step 4: (1R,6R)-6-Hydroxy-2-succinylcyclohexa-2,4-diene-1-carboxylate <=> 2-Succinylbenzoate. 2-Succinylbenzoate + H2O <=> (1R,6R)-6-Hydroxy-2-succinylcyclohexa-2,4-diene-1-carboxylate (R04031, EC 4.2.1.113). Catalysed by o-succinylbenzoate synthase: menC (WCV66_09970).
Step 5: 2-Succinylbenzoate <=> 2-Succinylbenzoyl-CoA. ATP + 2-Succinylbenzoate + CoA <=> AMP + Diphosphate + 2-Succinylbenzoyl-CoA (R04030, EC 6.2.1.26). Catalysed by o-succinylbenzoate---CoA ligase: WCV66_09965.
Step 6: 2-Succinylbenzoyl-CoA <=> 1,4-Dihydroxy-2-naphthoyl-CoA. 2-Succinylbenzoyl-CoA <=> 1,4-Dihydroxy-2-naphthoyl-CoA + H2O (R07263, EC 4.1.3.36). Catalysed by naphthoate synthase: menB (WCV66_09960).
Step 7: 1,4-Dihydroxy-2-naphthoyl-CoA <=> 1,4-Dihydroxy-2-naphthoate. 1,4-Dihydroxy-2-naphthoyl-CoA + H2O <=> 1,4-Dihydroxy-2-naphthoate + CoA (R07262, EC 3.1.2.28). Catalysed by 1,4-dihydroxy-2-naphthoyl-CoA hydrolase: WCV66_08130.
Step 8: 1,4-Dihydroxy-2-naphthoate + all-trans-Polyprenyl diphosphate <=> Demethylmenaquinol. all-trans-Polyprenyl diphosphate + 1,4-Dihydroxy-2-naphthoate <=> Demethylmenaquinol + Diphosphate + CO2 (R10757, EC 2.5.1.74). Catalysed by 1,4-dihydroxy-2-naphthoate polyprenyltransferase: WCV66_03860, WCV66_09940.
Step 9: Demethylmenaquinol <=> Menaquinol. Demethylmenaquinol + S-Adenosyl-L-methionine <=> Menaquinol + S-Adenosyl-L-homocysteine (R09736, EC 2.1.1.163). Catalysed by demethylmenaquinone methyltransferase / 2-methoxy-6-polyprenyl-1,4-benzoquinol methylase: WCV66_13375.

C5 isoprenoid biosynthesis, non-mevalonate pathway (module M00096, complete in this genome):
Step 1: D-Glyceraldehyde 3-phosphate + Pyruvate <=> 1-Deoxy-D-xylulose 5-phosphate. Pyruvate + D-Glyceraldehyde 3-phosphate <=> 1-Deoxy-D-xylulose 5-phosphate + CO2 (R05636, EC 2.2.1.7). Catalysed by 1-deoxy-D-xylulose-5-phosphate synthase: dxs (WCV66_12550).
Step 2: 1-Deoxy-D-xylulose 5-phosphate <=> 2-C-Methyl-D-erythritol 4-phosphate. 2-C-Methyl-D-erythritol 4-phosphate + NADP+ <=> 1-Deoxy-D-xylulose 5-phosphate + NADPH + H+ (R05688, EC 1.1.1.267). Catalysed by 1-deoxy-D-xylulose-5-phosphate reductoisomerase: dxr (WCV66_19645).
Step 3: 2-C-Methyl-D-erythritol 4-phosphate <=> 4-(Cytidine 5'-diphospho)-2-C-methyl-D-erythritol. 2-C-Methyl-D-erythritol 4-phosphate + CTP <=> 4-(Cytidine 5'-diphospho)-2-C-methyl-D-erythritol + Diphosphate (R05633, EC 2.7.7.60). Catalysed by 2-C-methyl-D-erythritol 4-phosphate cytidylyltransferase: ispD (WCV66_02910).
Step 4: 4-(Cytidine 5'-diphospho)-2-C-methyl-D-erythritol <=> 2-Phospho-4-(cytidine 5'-diphospho)-2-C-methyl-D-erythritol. 4-(Cytidine 5'-diphospho)-2-C-methyl-D-erythritol + ATP <=> 2-Phospho-4-(cytidine 5'-diphospho)-2-C-methyl-D-erythritol + ADP (R05634, EC 2.7.1.148). Catalysed by 4-diphosphocytidyl-2-C-methyl-D-erythritol kinase: ispE (WCV66_03225).
Step 5: 2-Phospho-4-(cytidine 5'-diphospho)-2-C-methyl-D-erythritol <=> 2-C-Methyl-D-erythritol 2,4-cyclodiphosphate. 2-Phospho-4-(cytidine 5'-diphospho)-2-C-methyl-D-erythritol <=> 2-C-Methyl-D-erythritol 2,4-cyclodiphosphate + CMP (R05637, EC 4.6.1.12). Catalysed by 2-C-methyl-D-erythritol 2,4-cyclodiphosphate synthase: ispF (WCV66_02905).
Step 6: 2-C-Methyl-D-erythritol 2,4-cyclodiphosphate <=> 1-Hydroxy-2-methyl-2-butenyl 4-diphosphate. 2-C-Methyl-D-erythritol 2,4-cyclodiphosphate + 2 Reduced ferredoxin <=> 1-Hydroxy-2-methyl-2-butenyl 4-diphosphate + H2O + 2 Oxidized ferredoxin (R08689, EC 1.17.7.1). Catalysed by (E)-4-hydroxy-3-methylbut-2-enyl-diphosphate synthase: ispG (WCV66_11875). Alternatively: 1-Hydroxy-2-methyl-2-butenyl 4-diphosphate + H2O + Oxidized flavodoxin <=> 2-C-Methyl-D-erythritol 2,4-cyclodiphosphate + Reduced flavodoxin (R10859, EC 1.17.7.3). Catalysed by (E)-4-hydroxy-3-methylbut-2-enyl-diphosphate synthase: ispG.
Step 7: 1-Hydroxy-2-methyl-2-butenyl 4-diphosphate <=> Isopentenyl diphosphate. 1-Hydroxy-2-methyl-2-butenyl 4-diphosphate + 2 Reduced ferredoxin + 2 H+ <=> Isopentenyl diphosphate + 2 Oxidized ferredoxin + H2O (R05884, EC 1.17.7.4). Catalysed by 4-hydroxy-3-methylbut-2-en-1-yl diphosphate reductase: WCV66_11820.
Step 8: Isopentenyl diphosphate <=> Dimethylallyl diphosphate (R01123, EC 5.3.3.2). Catalysed by isopentenyl-diphosphate Delta-isomerase: fni (WCV66_13305).

Lysine biosynthesis, DAP aminotransferase pathway, aspartate => lysine (module M00527, complete in this genome):
Step 1: L-Aspartate <=> 4-Phospho-L-aspartate. ATP + L-Aspartate <=> ADP + 4-Phospho-L-aspartate (R00480, EC 2.7.2.4). Catalysed by aspartate kinase: WCV66_01110, WCV66_10930, dapG (WCV66_19540).
Step 2: 4-Phospho-L-aspartate <=> L-Aspartate 4-semialdehyde. L-Aspartate 4-semialdehyde + Orthophosphate + NADP+ <=> 4-Phospho-L-aspartate + NADPH + H+ (R02291, EC 1.2.1.11). Catalysed by aspartate-semialdehyde dehydrogenase: asd (WCV66_19545).
Step 3: L-Aspartate 4-semialdehyde <=> (2S,4S)-4-Hydroxy-2,3,4,5-tetrahydrodipicolinate. L-Aspartate 4-semialdehyde + Pyruvate <=> (2S,4S)-4-Hydroxy-2,3,4,5-tetrahydrodipicolinate + H2O (R10147, EC 4.3.3.7). Catalysed by 4-hydroxy-tetrahydrodipicolinate synthase: WCV66_06875, dapA (WCV66_14855), dapA (WCV66_19535).
Step 4: (2S,4S)-4-Hydroxy-2,3,4,5-tetrahydrodipicolinate <=> 2,3,4,5-Tetrahydrodipicolinate. 2,3,4,5-Tetrahydrodipicolinate + NAD+ + H2O <=> (2S,4S)-4-Hydroxy-2,3,4,5-tetrahydrodipicolinate + NADH + H+ (R04198, EC 1.17.1.8). Catalysed by 4-hydroxy-tetrahydrodipicolinate reductase: dapB (WCV66_13510). Alternatively: 2,3,4,5-Tetrahydrodipicolinate + NADP+ + H2O <=> (2S,4S)-4-Hydroxy-2,3,4,5-tetrahydrodipicolinate + NADPH + H+ (R04199, EC 1.17.1.8). Catalysed by 4-hydroxy-tetrahydrodipicolinate reductase: dapB.
Step 5: 2,3,4,5-Tetrahydrodipicolinate <=> LL-2,6-Diaminoheptanedioate. LL-2,6-Diaminoheptanedioate + 2-Oxoglutarate <=> 2,3,4,5-Tetrahydrodipicolinate + L-Glutamate + H2O (R07613, EC 2.6.1.83). Catalysed by LL-diaminopimelate aminotransferase: WCV66_14640.
Step 6: LL-2,6-Diaminoheptanedioate <=> meso-2,6-Diaminoheptanedioate (R02735, EC 5.1.1.7). Catalysed by diaminopimelate epimerase: dapF (WCV66_07935).
Step 7: meso-2,6-Diaminoheptanedioate <=> L-Lysine. meso-2,6-Diaminoheptanedioate <=> L-Lysine + CO2 (R00451, EC 4.1.1.20). Catalysed by diaminopimelate decarboxylase: lysA (WCV66_13060).

Siroheme biosynthesis, glutamyl-tRNA => siroheme (module M00846, complete in this genome):
Step 1: L-Glutamyl-tRNA(Glu) <=> (S)-4-Amino-5-oxopentanoate. L-Glutamyl-tRNA(Glu) + NADPH + H+ <=> (S)-4-Amino-5-oxopentanoate + tRNA(Glu) + NADP+ (R04109, EC 1.2.1.70). Catalysed by glutamyl-tRNA reductase: hemA (WCV66_11065).
Step 2: (S)-4-Amino-5-oxopentanoate <=> 5-Aminolevulinate. 5-Aminolevulinate <=> (S)-4-Amino-5-oxopentanoate (R02272, EC 5.4.3.8). Catalysed by glutamate-1-semialdehyde 2,1-aminomutase: WCV66_00605, hemL (WCV66_11090).
Step 3: 5-Aminolevulinate <=> Porphobilinogen. 2 5-Aminolevulinate <=> Porphobilinogen + 2 H2O (R00036, EC 4.2.1.24). Catalysed by porphobilinogen synthase: hemB (WCV66_11085).
Step 4: Porphobilinogen <=> Hydroxymethylbilane. 4 Porphobilinogen + H2O <=> Hydroxymethylbilane + 4 Ammonia (R00084, EC 2.5.1.61). Catalysed by hydroxymethylbilane synthase: hemC (WCV66_11075).
Step 5: Hydroxymethylbilane <=> Uroporphyrinogen III. Hydroxymethylbilane <=> Uroporphyrinogen III + H2O (R03165, EC 4.2.1.75). Catalysed by uroporphyrinogen-III synthase: WCV66_04135, WCV66_11080; uroporphyrinogen III methyltransferase / synthase: cobA (WCV66_04180).
Step 6: Uroporphyrinogen III <=> Precorrin 2. 2 S-Adenosyl-L-methionine + Uroporphyrinogen III <=> 2 S-Adenosyl-L-homocysteine + Precorrin 2 (R03194, EC 2.1.1.107). Catalysed by uroporphyrin-III C-methyltransferase: cobA (WCV66_23615); uroporphyrinogen III methyltransferase / synthase: cobA.
Step 7: Precorrin 2 <=> Sirohydrochlorin. Precorrin 2 + NAD+ <=> Sirohydrochlorin + NADH + H+ (R03947, EC 1.3.1.76). Catalysed by precorrin-2 dehydrogenase: WCV66_20110.
Step 8: Sirohydrochlorin <=> Siroheme. Siroheme + 2 H+ <=> Fe2+ + Sirohydrochlorin (R02864, EC 4.99.1.4). Catalysed by sirohydrochlorin ferrochelatase: WCV66_20115.

Shikimate pathway, phosphoenolpyruvate + erythrose-4P => chorismate (module M00022, complete in this genome):
Step 1: Phosphoenolpyruvate + D-Erythrose 4-phosphate <=> 2-Dehydro-3-deoxy-D-arabino-heptonate 7-phosphate. Phosphoenolpyruvate + D-Erythrose 4-phosphate + H2O <=> 2-Dehydro-3-deoxy-D-arabino-heptonate 7-phosphate + Orthophosphate (R01826, EC 2.5.1.54). Catalysed by 3-deoxy-7-phosphoheptulonate synthase / chorismate mutase: WCV66_10430.
Step 2: 2-Dehydro-3-deoxy-D-arabino-heptonate 7-phosphate <=> 3-Dehydroquinate. 2-Dehydro-3-deoxy-D-arabino-heptonate 7-phosphate <=> 3-Dehydroquinate + Orthophosphate (R03083, EC 4.2.3.4). Catalysed by 3-dehydroquinate synthase: aroB (WCV66_13400).
Step 3: 3-Dehydroquinate <=> 3-Dehydroshikimate. 3-Dehydroquinate <=> 3-Dehydroshikimate + H2O (R03084, EC 4.2.1.10). Catalysed by 3-dehydroquinate dehydratase II: aroQ (WCV66_12445).
Step 4: 3-Dehydroshikimate <=> Shikimate. Shikimate + NADP+ <=> 3-Dehydroshikimate + NADPH + H+ (R02413, EC 1.1.1.25). Catalysed by shikimate dehydrogenase: aroE (WCV66_11560).
Step 5: Shikimate <=> Shikimate 3-phosphate. ATP + Shikimate <=> ADP + Shikimate 3-phosphate (R02412, EC 2.7.1.71). Catalysed by shikimate kinase: WCV66_12085.
Step 6: Shikimate 3-phosphate <=> 5-O-(1-Carboxyvinyl)-3-phosphoshikimate. Phosphoenolpyruvate + Shikimate 3-phosphate <=> Orthophosphate + 5-O-(1-Carboxyvinyl)-3-phosphoshikimate (R03460, EC 2.5.1.19). Catalysed by 3-phosphoshikimate 1-carboxyvinyltransferase: aroA (WCV66_13450).
Step 7: 5-O-(1-Carboxyvinyl)-3-phosphoshikimate <=> Chorismate. 5-O-(1-Carboxyvinyl)-3-phosphoshikimate <=> Chorismate + Orthophosphate (R01714, EC 4.2.3.5). Catalysed by chorismate synthase: aroC (WCV66_13395).

Glyoxylate cycle (module M00012, complete in this genome):
Step 1: Acetyl-CoA + Oxaloacetate <=> Citrate. Citrate + CoA <=> Acetyl-CoA + H2O + Oxaloacetate (R00351, EC 2.3.3.5). Catalysed by 2-methylcitrate synthase: citZ (WCV66_10705).
Step 2: Citrate <=> cis-Aconitate. Citrate <=> cis-Aconitate + H2O (R01325, EC 4.2.1.3). Catalysed by aconitate hydratase A / 2-methylisocitrate dehydratase: acnA (WCV66_18585).
Step 3: cis-Aconitate <=> Isocitrate. Isocitrate <=> cis-Aconitate + H2O (R01900, EC 4.2.1.3). Catalysed by aconitate hydratase A / 2-methylisocitrate dehydratase: acnA.
Step 4: Isocitrate <=> Glyoxylate. Isocitrate <=> Succinate + Glyoxylate (R00479, EC 4.1.3.1). Catalysed by isocitrate/methylisocitrate lyase: aceA (WCV66_26250).
Step 5: Acetyl-CoA + Glyoxylate <=> (S)-Malate. (S)-Malate + CoA <=> Acetyl-CoA + H2O + Glyoxylate (R00472, EC 2.3.3.9). Catalysed by malate synthase: aceB (WCV66_26255).
Step 6: (S)-Malate <=> Oxaloacetate. (S)-Malate + NAD+ <=> Oxaloacetate + NADH + H+ (R00342, EC 1.1.1.37). Catalysed by malate dehydrogenase: mdh (WCV66_10715).

Threonine biosynthesis, aspartate => homoserine => threonine (module M00018, complete in this genome):
Step 1: L-Aspartate <=> 4-Phospho-L-aspartate. Reaction R00480 (WCV66_01110, WCV66_10930, dapG), as in step 1 of module M00527.
Step 2: 4-Phospho-L-aspartate <=> L-Aspartate 4-semialdehyde. Reaction R02291 (asd), as in step 2 of module M00527.
Step 3: L-Aspartate 4-semialdehyde <=> L-Homoserine. L-Homoserine + NAD+ <=> L-Aspartate 4-semialdehyde + NADH + H+ (R01773, EC 1.1.1.3). Catalysed by homoserine dehydrogenase: WCV66_07895. Alternatively: L-Homoserine + NADP+ <=> L-Aspartate 4-semialdehyde + NADPH + H+ (R01775, EC 1.1.1.3). Catalysed by homoserine dehydrogenase: WCV66_07895.
Step 4: L-Homoserine <=> O-Phospho-L-homoserine. ATP + L-Homoserine <=> ADP + O-Phospho-L-homoserine (R01771, EC 2.7.1.39). Catalysed by homoserine kinase: thrB (WCV66_07905); homoserine kinase type II: WCV66_24800.
Step 5: O-Phospho-L-homoserine <=> L-Threonine. O-Phospho-L-homoserine + H2O <=> L-Threonine + Orthophosphate (R01466, EC 4.2.3.1). Catalysed by threonine synthase: thrC (WCV66_07900).

Pantothenate biosynthesis, valine/L-aspartate => pantothenate (module M00119, complete in this genome):
Step 1: L-Valine <=> 3-Methyl-2-oxobutanoic acid. Reaction R01214 (WCV66_14660), as in step 5 of module M00019.
Step 2: 3-Methyl-2-oxobutanoic acid <=> 2-Dehydropantoate. 5,10-Methylenetetrahydrofolate + 3-Methyl-2-oxobutanoic acid + H2O <=> Tetrahydrofolate + 2-Dehydropantoate (R01226, EC 2.1.2.11). Catalysed by 3-methyl-2-oxobutanoate hydroxymethyltransferase: panB (WCV66_13540).
Step 3: 2-Dehydropantoate <=> (R)-Pantoate. (R)-Pantoate + NADP+ <=> 2-Dehydropantoate + NADPH + H+ (R02472, EC 1.1.1.169). Catalysed by 2-dehydropantoate 2-reductase: WCV66_20365.
Step 4: New starting compound: L-Aspartate <=> beta-Alanine. L-Aspartate <=> beta-Alanine + CO2 (R00489, EC 4.1.1.11). Catalysed by aspartate 1-decarboxylase: panD (WCV66_13550).
Step 5: (R)-Pantoate + beta-Alanine <=> Pantothenate. ATP + (R)-Pantoate + beta-Alanine <=> AMP + Diphosphate + Pantothenate (R02473, EC 6.3.2.1). Catalysed by pantoate--beta-alanine ligase: panC (WCV66_13545).

Leucine biosynthesis, 2-oxoisovalerate => 2-oxoisocaproate (module M00432, complete in this genome):
Step 1: 3-Methyl-2-oxobutanoic acid + Acetyl-CoA <=> alpha-Isopropylmalate. alpha-Isopropylmalate + CoA <=> Acetyl-CoA + 3-Methyl-2-oxobutanoic acid + H2O (R01213, EC 2.3.3.13). Catalysed by 2-isopropylmalate synthase: WCV66_14830.
Step 2: alpha-Isopropylmalate <=> (2R,3S)-3-Isopropylmalate. alpha-Isopropylmalate <=> 2-Isopropylmaleate + H2O (R03968, EC 4.2.1.33). Catalysed by 3-isopropylmalate/(R)-2-methylmalate dehydratase large subunit: leuC (WCV66_11020); 3-isopropylmalate/(R)-2-methylmalate dehydratase small subunit: leuD (WCV66_11025). Then: (2R,3S)-3-Isopropylmalate <=> 2-Isopropylmaleate + H2O (R04001, EC 4.2.1.33). Catalysed by 3-isopropylmalate/(R)-2-methylmalate dehydratase large subunit: leuC; 3-isopropylmalate/(R)-2-methylmalate dehydratase small subunit: leuD.
Step 3: (2R,3S)-3-Isopropylmalate => 4-Methyl-2-oxopentanoate. (2R,3S)-3-Isopropylmalate + NAD+ <=> (2S)-2-Isopropyl-3-oxosuccinate + NADH + H+ (R04426, EC 1.1.1.85). Catalysed by 3-isopropylmalate dehydrogenase: leuB (WCV66_11015). Then: 4-Methyl-2-oxopentanoate + CO2 <=> (2S)-2-Isopropyl-3-oxosuccinate (R01652). Non-enzymatic.

C10-C20 isoprenoid biosynthesis, bacteria (module M00364, complete in this genome):
Step 1: Dimethylallyl diphosphate + Isopentenyl diphosphate <=> Geranyl diphosphate. Dimethylallyl diphosphate + Isopentenyl diphosphate <=> Diphosphate + Geranyl diphosphate (R01658, EC 2.5.1.1). Catalysed by geranylgeranyl diphosphate synthase, type II: WCV66_12545.
Step 2: Geranyl diphosphate + Isopentenyl diphosphate <=> trans,trans-Farnesyl diphosphate. Geranyl diphosphate + Isopentenyl diphosphate <=> Diphosphate + trans,trans-Farnesyl diphosphate (R02003, EC 2.5.1.10). Catalysed by geranylgeranyl diphosphate synthase, type II: WCV66_12545.
Step 3: trans,trans-Farnesyl diphosphate + Isopentenyl diphosphate <=> Geranylgeranyl diphosphate. trans,trans-Farnesyl diphosphate + Isopentenyl diphosphate <=> Diphosphate + Geranylgeranyl diphosphate (R02061, EC 2.5.1.29). Catalysed by geranylgeranyl diphosphate synthase, type II: WCV66_12545.

Cysteine biosynthesis, serine => cysteine (module M00021, complete in this genome):
Step 1: L-Serine <=> O-Acetyl-L-serine. L-Serine + Acetyl-CoA <=> O-Acetyl-L-serine + CoA (R00586, EC 2.3.1.30). Catalysed by serine O-acetyltransferase: cysE (WCV66_02895).
Step 2: O-Acetyl-L-serine + Hydrogen sulfide <=> L-Cysteine. O-Acetyl-L-serine + Hydrogen sulfide <=> L-Cysteine + Acetate (R00897, EC 2.5.1.47). Catalysed by cysteine synthase: cysK (WCV66_03075).

Heme biosynthesis, plants and bacteria, glutamate => heme (module M00121, partly present):
Step 1: L-Glutamate <=> L-Glutamyl-tRNA(Glu). Reaction R05578. No gene is listed for this step.
Step 2: L-Glutamyl-tRNA(Glu) <=> (S)-4-Amino-5-oxopentanoate. Reaction R04109 (hemA), as in step 1 of module M00846.
Step 3: (S)-4-Amino-5-oxopentanoate <=> 5-Aminolevulinate. Reaction R02272 (WCV66_00605, hemL), as in step 2 of module M00846.
Step 4: 5-Aminolevulinate <=> Porphobilinogen. Reaction R00036 (hemB), as in step 3 of module M00846.
Step 5: Porphobilinogen <=> Hydroxymethylbilane. Reaction R00084 (hemC), as in step 4 of module M00846.
Step 6: Hydroxymethylbilane <=> Uroporphyrinogen III. Reaction R03165 (WCV66_04135, WCV66_11080, cobA), as in step 5 of module M00846.
Step 7: Uroporphyrinogen III <=> Coproporphyrinogen III. Uroporphyrinogen III <=> Coproporphyrinogen III + 4 CO2 (R03197, EC 4.1.1.37). Catalysed by uroporphyrinogen decarboxylase: hemE (WCV66_26375).
Step 8: Coproporphyrinogen III <=> Protoporphyrinogen IX. Coproporphyrinogen III + 2 S-Adenosyl-L-methionine <=> Protoporphyrinogen IX + 2 CO2 + 2 L-Methionine + 2 5'-Deoxyadenosine (R06895, EC 1.3.98.3). Catalysed by oxygen-independent coproporphyrinogen III oxidase: hemW (WCV66_11645), WCV66_26645.
Step 9: Protoporphyrinogen IX <=> Protoporphyrin. Protoporphyrinogen IX + 3 Oxygen <=> Protoporphyrin + 3 Hydrogen peroxide (R03222, EC 1.3.3.4). Catalysed by protoporphyrinogen/coproporphyrinogen III oxidase: hemG (WCV66_01355).
